ih1_transposed_filled_constrained (YahyaFarooqi/AntiGEM): Valine, leucine and isoleucine degradation
Organism: Bacillus subtilis subsp. subtilis str. 168
3 reactions and 4 genes.
The model file names no subsystems; reactions are grouped by the subsystem or pathway that their identifiers have in BiGG, VMH, KEGG or MetaCyc, so a group may be only a fragment of its pathway.

reaction | equation | compartment | EC | gene rule | PMID
2-oxoisovalerate dehydrogenase (acylating; 4-methyl-2-oxopentaoate) | 4-Methyl-2-oxopentanoate + Coenzyme A + Nicotinamide adenine dinucleotide <-> CO2 + Isovaleryl-CoA + Nicotinamide adenine dinucleotide - reduced | cytosol | 1.2.1.25 | bkdAA [BSU24050] and bkdAB [BSU24040] and bkdB [BSU24030] and lpdV [BSU24060] | -
2-oxoisovalerate dehydrogenase (acylating; 3-methyl-2-oxobutanoate) | 3-Methyl-2-oxobutanoate + Coenzyme A + Nicotinamide adenine dinucleotide -> CO2 + Isobutyryl-CoA + Nicotinamide adenine dinucleotide - reduced | cytosol | 1.2.1.25 | bkdAA [BSU24050] and bkdAB [BSU24040] and bkdB [BSU24030] and lpdV [BSU24060] | -
2-oxoisovalerate dehydrogenase (acylating; 3-methyl-2-oxopentanoate) | (S)-3-Methyl-2-oxopentanoate + Coenzyme A + Nicotinamide adenine dinucleotide -> 2-Methylbutanoyl-CoA + CO2 + Nicotinamide adenine dinucleotide - reduced | cytosol | 1.2.1.25 | bkdAA [BSU24050] and bkdAB [BSU24040] and bkdB [BSU24030] and lpdV [BSU24060] | -

Genes: bkdAA, bkdAB, bkdB, lpdV